AGORA2 Streptococcus salivarius K12: CoA synthesis
Organism: Streptococcus salivarius K12
10 reactions and 11 genes.

1. 2 dehydropantoate formaldehyde lyase 3 methyl 2 oxobutanoate forming (2DHPL)
   2-Dehydropantoate ⇌ 3-methyl-2-oxobutanoate + formaldehyde  (cytosol)
   Genes: RSSL_RS00180 or RSSL_RS10405

2. acyl-carrier protein synthase (ACPS1), EC 2.7.8.7
   apoprotein + CoA → acyl carrier protein + H+ + adenosine 3,5-bismonophosphate(4-)  (cytosol)
   Genes: RSSL_RS08870

3. 2 dehydropantoate 2 reductase (DPRr), EC 1.1.1.169
   2-Dehydropantoate + H+ + NADPH ⇌ NADP+ + (R)-Pantoate  (cytosol)
   Genes: RSSL_RS09605 or WP_002885764.1

4. Pantothenate Kinase (PNTK), EC 2.7.1.33
   ATP + (R)-Pantothenate → D-4-Phosphopantothenate + ADP + H+  (cytosol)
   Genes: 1200793.3.1159_7.peg

5. Phosphopantothenate-Cysteine Ligase (PPNCL3), EC 6.3.2.-, 6.3.2.5
   D-4-Phosphopantothenate + ATP + L-cysteine → N-((R)-4-Phosphopantothenoyl)-L-cysteine + AMP + H+ + Diphosphate  (cytosol)
   Genes: RSSL_RS06060

6. Phosphopantothenoylcysteine Decarboxylase (PPCDC), EC 4.1.1.36
   N-((R)-4-Phosphopantothenoyl)-L-cysteine + H+ → CO2 + Pantetheine 4-phosphate  (cytosol)
   Genes: 1200793.3.1165.peg

7. Phosphopantetheine Adenylyltransferase (Ec 2.7.7.3) (PTPAT)
   ATP + H+ + Pantetheine 4-phosphate → Dephospho-CoA + Diphosphate  (cytosol)
   Genes: 1200793.3.1649_15.peg

8. Dephospho Coenzyme A Kinase (DPCOAK), EC 2.7.1.24
   ATP + Dephospho-CoA → ADP + CoA + H+  (cytosol)
   Genes: 1200793.3.593_12.peg

9. ATP:Pantothenate 4-Phosphotransferase (r0578), EC 2.7.1.33
   ATP + pantetheine ⇌ ADP + H+ + Pantetheine 4-phosphate  (cytosol)
   Genes: 1200793.3.1159_7.peg

10. (R)-4-Phosphopantothenate:L-Cysteine Ligase Ec:6.3.2.5 (r0671)
   D-4-Phosphopantothenate + CTP + L-cysteine → N-((R)-4-Phosphopantothenoyl)-L-cysteine + CMP + H+ + Diphosphate  (cytosol)
   Genes: 1200793.3.1164.peg